Fatty acid synthesis in Lactobacillus gastricus PS3
Subsystem of AGORA 1.03 Lactobacillus gastricus PS3, a genome-scale metabolic model of Lactobacillus gastricus PS3. It holds 133 reactions and 9 genes.

reaction | equation | compartment | EC | gene rule | PMID
3-hydroxyacyl-[acyl-carrier-protein] dehydratase (n-C12:1) | (R)-3-hydroxy-cis-dodec-5-enoyl-[acyl-carrier protein] → H2O + trans-3-cis-5-dodecenoyl-[acyl-carrier protein] | cytosol | 4.2.1.61 | - | -
enoyl-[acyl-carrier-protein] reductase (NADH) (n-C12:1) | H+ + NADH + trans-3-cis-5-dodecenoyl-[acyl-carrier protein] → cis-dodec-5-enoyl-[acyl-carrier protein] (n-C12:1) + NAD+ | cytosol | 1.3.1.9 | - | -
3-oxoacyl-[acyl-carrier-protein] synthase (n-C14:1) | cis-dodec-5-enoyl-[acyl-carrier protein] (n-C12:1) + H+ + Malonyl-[acyl-carrier protein] → 3-oxo-cis-myristol-7-eoyl-[acyl-carrier protein] + acyl carrier protein + CO2 | cytosol | 2.3.1.41 | - | -
acyl-[acyl-carrier-protein] synthetase  (n-C18:0) | acyl carrier protein + ATP + octadecanoate (n-C18:0) → AMP + Octadecanoyl-ACP (n-C18:0ACP) + Diphosphate | cytosol | 6.2.1.20 | - | -
acyl-[acyl-carrier-protein] synthetase  (n-C12:0) | acyl carrier protein + ATP + laurate → AMP + Dodecanoyl-ACP (n-C12:0ACP) + Diphosphate | cytosol | 6.2.1. | - | -
3-oxoacyl-[acyl-carrier-protein] synthase (n-C14:0) | Dodecanoyl-ACP (n-C12:0ACP) + H+ + Malonyl-[acyl-carrier protein] → 3-Oxotetradecanoyl-[acyl-carrier protein] + acyl carrier protein + CO2 | cytosol | 2.3.1.86 | g.24613.CDS.444 and g.24613.CDS.213 | -
3-oxoacyl-[acyl-carrier-protein] reductase (n-C14:0) | 3-Oxotetradecanoyl-[acyl-carrier protein] + H+ + NADPH ⇌ (R)-3-Hydroxytetradecanoyl-[acyl-carrier protein] + NADP+ | cytosol | 1.1.1.100, 2.3.1.-, 2.3.1.85 | g.24613.CDS.412 or g.24613.CDS.939 or g.24613.CDS.626 or g.24613.CDS.220 | -
3-hydroxyacyl-[acyl-carrier-protein] dehydratase (n-C14:0) | (R)-3-Hydroxytetradecanoyl-[acyl-carrier protein] → H2O + trans-Tetradec-2-enoyl-[acyl-carrier protein] | cytosol | 2.3.1.-, 2.3.1.85, 2.3.1.86 | - | -
enoyl-[acyl-carrier-protein] reductase (NADH) (n-C14:0) | H+ + NADH + trans-Tetradec-2-enoyl-[acyl-carrier protein] → Myristoyl-ACP (n-C14:0ACP) + NAD+ | cytosol | 2.3.1.- | g.24613.CDS.839 | -
3-oxoacyl-[acyl-carrier-protein] synthase (n-C16:0) | H+ + Malonyl-[acyl-carrier protein] + Myristoyl-ACP (n-C14:0ACP) → 3-Oxohexadecanoyl-[acyl-carrier protein] + acyl carrier protein + CO2 | cytosol | 2.3.1.86 | g.24613.CDS.213 and g.24613.CDS.444 | -
3-oxoacyl-[acyl-carrier-protein] reductase (n-C16:0) | 3-Oxohexadecanoyl-[acyl-carrier protein] + H+ + NADPH ⇌ R-3-hydroxypalmitoyl-[acyl-carrier protein] + NADP+ | cytosol | 1.1.1.100, 2.3.1.-, 2.3.1.85 | g.24613.CDS.939 or g.24613.CDS.412 or g.24613.CDS.220 or g.24613.CDS.626 | -
3-hydroxyacyl-[acyl-carrier-protein] dehydratase (n-C16:0) | R-3-hydroxypalmitoyl-[acyl-carrier protein] → H2O + trans-Hexadec-2-enoyl-[acyl-carrier protein] | cytosol | 2.3.1.-, 2.3.1.85, 2.3.1.86 | - | -
enoyl-[acyl-carrier-protein] reductase (NADH) (n-C16:0) | H+ + NADH + trans-Hexadec-2-enoyl-[acyl-carrier protein] → NAD+ + Palmitoyl-ACP (n-C16:0ACP) | cytosol | 1.3.1.9 | g.24613.CDS.839 | -
3-oxoacyl-[acyl-carrier-protein] synthase (n-C18:0) | H+ + Malonyl-[acyl-carrier protein] + Palmitoyl-ACP (n-C16:0ACP) → 3-Oxooctadecanoyl-[acyl-carrier protein] + acyl carrier protein + CO2 | cytosol | 2.3.1.41 | g.24613.CDS.444 and g.24613.CDS.213 | -
3-oxoacyl-[acyl-carrier-protein] reductase (n-C18:0) | 3-Oxooctadecanoyl-[acyl-carrier protein] + H+ + NADPH ⇌ (R)-3-Hydroxyoctadecanoyl-[acyl-carrier protein] + NADP+ | cytosol | 1.1.1.100 | g.24613.CDS.626 or g.24613.CDS.220 or g.24613.CDS.939 or g.24613.CDS.412 | -
3-hydroxyacyl-[acyl-carrier-protein] dehydratase (n-C18:0) | (R)-3-Hydroxyoctadecanoyl-[acyl-carrier protein] → H2O + trans-octadec-2-enoyl-[acyl-carrier protein] | cytosol | 2.3.1.-, 4.2.1.-, 4.2.1.61 | - | -
enoyl-[acyl-carrier-protein] reductase (NADH) (n-C18:0) | H+ + NADH + trans-octadec-2-enoyl-[acyl-carrier protein] → NAD+ + Octadecanoyl-ACP (n-C18:0ACP) | cytosol | 1.3.1.9 | g.24613.CDS.839 | -
3-hydroxy-palmetoyl-ACP synthesis | 2 H+ + Malonyl-[acyl-carrier protein] + Myristoyl-ACP (n-C14:0ACP) + NADPH → R-3-hydroxypalmitoyl-[acyl-carrier protein] + acyl carrier protein + CO2 + NADP+ | cytosol | - | - | -
3-hydroxyacyl-[acyl-carrier-protein] dehydratase (n-C14:1) | (R)-3-hydroxy-cis-myristol-7-eoyl-[acyl-carrier protein] → H2O + trans-3-cis-7-myristoleoyl-[acyl-carrier protein] | cytosol | 4.2.1.61 | - | -
enoyl-[acyl-carrier-protein] reductase (NADH) (n-C14:1) | H+ + NADH + trans-3-cis-7-myristoleoyl-[acyl-carrier protein] → NAD+ + cis-tetradec-7-enoyl-[acyl-carrier protein] (n-C14:1) | cytosol | 1.3.1.9 | - | -
3-oxoacyl-[acyl-carrier-protein] synthase (n-C16:1) | H+ + Malonyl-[acyl-carrier protein] + cis-tetradec-7-enoyl-[acyl-carrier protein] (n-C14:1) → 3-oxo-cis-palm-9-eoyl-[acyl-carrier protein] + acyl carrier protein + CO2 | cytosol | 2.3.1.41 | - | -
3-hydroxyacyl-[acyl-carrier-protein] dehydratase (n-C16:1) | (R)-3-hydroxy-cis-palm-9-eoyl-[acyl-carrier protein] → H2O + trans-3-cis-9-palmitoleoyl-[acyl-carrier protein] | cytosol | 4.2.1.61 | - | -
enoyl-[acyl-carrier-protein] reductase (NADH) (n-C16:1) | H+ + NADH + trans-3-cis-9-palmitoleoyl-[acyl-carrier protein] → cis-hexadec-9-enoyl-[acyl-carrier protein] (n-C16:1) + NAD+ | cytosol | 1.3.1.9 | - | -
3-oxoacyl-[acyl-carrier-protein] synthase (n-C18:1) | H+ + cis-hexadec-9-enoyl-[acyl-carrier protein] (n-C16:1) + Malonyl-[acyl-carrier protein] → 3-oxo-cis-vacc-11-enoyl-[acyl-carrier protein] + acyl carrier protein + CO2 | cytosol | 2.3.1.179 | - | -
3-hydroxyacyl-[acyl-carrier-protein] dehydratase (n-C18:1) | (R)-3-hydroxy-cis-vacc-11-enoyl-[acyl-carrier protein] → H2O + trans-3-cis-11-vacceoyl-[acyl-carrier protein] | cytosol | 4.2.1.61 | - | -
enoyl-[acyl-carrier-protein] reductase (NADH) (n-C18:1) | H+ + NADH + trans-3-cis-11-vacceoyl-[acyl-carrier protein] → NAD+ + cis-octadec-11-enoyl-[acyl-carrier protein] (n-C18:1) | cytosol | 1.3.1.9 | - | -
3-oxoacyl-[acyl-carrier-protein] synthase (n-C12:1) | cis-dec-3-enoyl-[acyl-carrier protein] (n-C10:1) + H+ + Malonyl-[acyl-carrier protein] → 3-oxo-cis-dodec-5-enoyl-[acyl-carrier protein] + acyl carrier protein + CO2 | cytosol | 2.3.1.41 | - | -
2-methylpropionyl-ACPmalonyl-[acyl-carrier-protein] C-acyltransferase (decarboxylating) | 2-methylpropionyl-ACP,isobutyryl-ACP + H+ + Malonyl-[acyl-carrier protein] → 4-methyl-3-oxo-pentanoyl-ACP + acyl carrier protein + CO2 | cytosol | - | g.24613.CDS.444 and g.24613.CDS.213 | -
4-methyl-3-oxo-pentanoyl-ACPNADP+ oxidoreductase | 4-methyl-3-oxo-pentanoyl-ACP + H+ + NADPH ⇌ 4-methyl-3-hydroxy-pentanoyl-ACP + NADP+ | cytosol | - | g.24613.CDS.220 or g.24613.CDS.626 or g.24613.CDS.939 or g.24613.CDS.412 | -
3-methylbutanoyl-ACPmalonyl-[acyl-carrier-protein] C-acyltransferase (decarboxylating) | 3-methylbutanoyl-ACP,isovaleryl-ACP + H+ + Malonyl-[acyl-carrier protein] → 5-methyl-3-oxo-hexanoyl-ACP + acyl carrier protein + CO2 | cytosol | - | g.24613.CDS.444 and g.24613.CDS.213 | -
5-methyl-3-oxo-hexanoyl-ACPNADP+ oxidoreductase | 5-methyl-3-oxo-hexanoyl-ACP + H+ + NADPH ⇌ 5-methyl-3-hydroxy-hexanoyl-ACP + NADP+ | cytosol | - | g.24613.CDS.939 or g.24613.CDS.412 or g.24613.CDS.626 or g.24613.CDS.220 | -
5-methyl-3-hydroxy-hexanoyl-ACP hydro-lyase | 5-methyl-3-hydroxy-hexanoyl-ACP → 5-methyl-trans-hex-2-enoyl-ACP + H2O | cytosol | - | unknown gene | -
5-methyl-trans-hex-2-enoyl-ACPNAD+ oxidoreductase (A-specific) | 5-methyl-trans-hex-2-enoyl-ACP + H+ + NADH → 5-methyl-hexanoyl-ACP + NAD+ | cytosol | - | g.24613.CDS.839 | -
5-methyl-hexanoyl-ACPmalonyl-[acyl-carrier-protein] C-acyltransferase (decarboxylating) | 5-methyl-hexanoyl-ACP + H+ + Malonyl-[acyl-carrier protein] → 7-methyl-3-oxo-octanoyl-ACP + acyl carrier protein + CO2 | cytosol | - | g.24613.CDS.213 and g.24613.CDS.444 | -
7-methyl-3-oxo-octanoyl-ACPNADP+ oxidoreductase | 7-methyl-3-oxo-octanoyl-ACP + H+ + NADPH ⇌ 7-methyl-3-hydroxy-octanoyl-ACP + NADP+ | cytosol | - | g.24613.CDS.220 or g.24613.CDS.626 or g.24613.CDS.412 or g.24613.CDS.939 | -
7-methyl-3-hydroxy-octanoyl-ACP hydro-lyase | 7-methyl-3-hydroxy-octanoyl-ACP → 7-methyl-trans-oct-2-enoyl-ACP + H2O | cytosol | - | unknown gene | -
7-methyl-trans-oct-2-enoyl-ACPNAD+ oxidoreductase (A-specific) | 7-methyl-trans-oct-2-enoyl-ACP + H+ + NADH → 7-methyl-octanoyl-ACP + NAD+ | cytosol | - | g.24613.CDS.839 | -
7-methyl-octanoyl-ACPmalonyl-[acyl-carrier-protein] C-acyltransferase (decarboxylating) | 7-methyl-octanoyl-ACP + H+ + Malonyl-[acyl-carrier protein] → 9-methyl-3-oxo-decanoyl-ACP + acyl carrier protein + CO2 | cytosol | - | g.24613.CDS.444 and g.24613.CDS.213 | -
9-methyl-3-oxo-decanoyl-ACPNADP+ oxidoreductase | 9-methyl-3-oxo-decanoyl-ACP + H+ + NADPH ⇌ 9-methyl-3-hydroxy-decanoyl-ACP + NADP+ | cytosol | - | g.24613.CDS.626 or g.24613.CDS.220 or g.24613.CDS.412 or g.24613.CDS.939 | -
9-methyl-3-hydroxy-decanoyl-ACP hydro-lyase | 9-methyl-3-hydroxy-decanoyl-ACP → 9-methyl-trans-dec-2-enoyl-ACP + H2O | cytosol | - | unknown gene | -
9-methyl-trans-dec-2-enoyl-ACPNAD+ oxidoreductase (A-specific) | 9-methyl-trans-dec-2-enoyl-ACP + H+ + NADH → 9-methyl-decanoyl-ACP + NAD+ | cytosol | - | g.24613.CDS.839 | -
9-methyl-decanoyl-ACPmalonyl-[acyl-carrier-protein] C-acyltransferase (decarboxylating) | 9-methyl-decanoyl-ACP + H+ + Malonyl-[acyl-carrier protein] → 11-methyl-3-oxo-dodecanoyl-ACP + acyl carrier protein + CO2 | cytosol | - | g.24613.CDS.213 and g.24613.CDS.444 | -
11-methyl-3-oxo-dodecanoyl-ACPNADP+ oxidoreductase | 11-methyl-3-oxo-dodecanoyl-ACP + H+ + NADPH ⇌ 11-methyl-3-hydroxy-dodecanoyl-ACP + NADP+ | cytosol | - | g.24613.CDS.939 or g.24613.CDS.412 or g.24613.CDS.626 or g.24613.CDS.220 | -
11-methyl-3-hydroxy-dodecanoyl-ACP hydro-lyase | 11-methyl-3-hydroxy-dodecanoyl-ACP → 11-methyl-trans-dodec-2-enoyl-ACP + H2O | cytosol | - | unknown gene | -
11-methyl-trans-dodec-2-enoyl-ACPNAD+ oxidoreductase (A-specific) | 11-methyl-trans-dodec-2-enoyl-ACP + H+ + NADH → 11-methyl-dodecanoyl-ACP + NAD+ | cytosol | - | g.24613.CDS.839 | -
11-methyl-dodecanoyl-ACPmalonyl-[acyl-carrier-protein] C-acyltransferase (decarboxylating) | 11-methyl-dodecanoyl-ACP + H+ + Malonyl-[acyl-carrier protein] → 13-methyl-3-oxo-tetra-decanoyl-ACP + acyl carrier protein + CO2 | cytosol | - | g.24613.CDS.444 and g.24613.CDS.213 | -
13-methyl-3-oxo-tetra-decanoyl-ACPNADP+ oxidoreductase | 13-methyl-3-oxo-tetra-decanoyl-ACP + H+ + NADPH ⇌ 13-methyl-3-hydroxy-tetra-decanoyl-ACP + NADP+ | cytosol | - | g.24613.CDS.626 or g.24613.CDS.220 or g.24613.CDS.939 or g.24613.CDS.412 | -
13-methyl-3-hydroxy-tetra-decanoyl-ACP hydro-lyase | 13-methyl-3-hydroxy-tetra-decanoyl-ACP → 13-methyl-trans-tetra-dec-2-enoyl-ACP + H2O | cytosol | - | unknown gene | -
13-methyl-trans-tetra-dec-2-enoyl-ACPNAD+ oxidoreductase (A-specific) | 13-methyl-trans-tetra-dec-2-enoyl-ACP + H+ + NADH → 13-methyl-tetra-decanoyl-ACP + NAD+ | cytosol | - | g.24613.CDS.839 | -
13-methyl-tetra-decanoyl-ACPmalonyl-[acyl-carrier-protein] C-acyltransferase (decarboxylating) | 13-methyl-tetra-decanoyl-ACP + H+ + Malonyl-[acyl-carrier protein] → 15-methyl-3-oxo-hexa-decanoyl-ACP + acyl carrier protein + CO2 | cytosol | - | g.24613.CDS.213 and g.24613.CDS.444 | -
15-methyl-3-oxo-hexa-decanoyl-ACPNADP+ oxidoreductase | 15-methyl-3-oxo-hexa-decanoyl-ACP + H+ + NADPH ⇌ 15-methyl-3-hydroxy-hexa-decanoyl-ACP + NADP+ | cytosol | - | g.24613.CDS.626 or g.24613.CDS.220 or g.24613.CDS.939 or g.24613.CDS.412 | -
15-methyl-3-hydroxy-hexa-decanoyl-ACP hydro-lyase | 15-methyl-3-hydroxy-hexa-decanoyl-ACP → 15-methyl-trans-hexa-dec-2-enoyl-ACP + H2O | cytosol | - | unknown gene | -
15-methyl-trans-hexa-dec-2-enoyl-ACPNAD+ oxidoreductase (A-specific) | 15-methyl-trans-hexa-dec-2-enoyl-ACP + H+ + NADH → 15-methyl-hexa-decanoyl-ACP + NAD+ | cytosol | - | g.24613.CDS.839 | -
4-methyl-3-oxo-hexanoyl-ACPmalonyl-[acyl-carrier-protein] C-acyltransferase (decarboxylating) | 2-methylbutanoyl-ACP,2-methylbutyryl-ACP + H+ + Malonyl-[acyl-carrier protein] → 4-methyl-3-oxo-hexanoyl-ACP + acyl carrier protein + CO2 | cytosol | - | g.24613.CDS.213 and g.24613.CDS.444 | -
4-methyl-3-oxo-hexanoyl-ACPNADP+ oxidoreductase | 4-methyl-3-oxo-hexanoyl-ACP + H+ + NADPH ⇌ 4-methyl-3-hydroxy-hexanoyl-ACP + NADP+ | cytosol | - | g.24613.CDS.626 or g.24613.CDS.220 or g.24613.CDS.939 or g.24613.CDS.412 | -
4-methyl-3-hydroxy-hexanoyl-ACP hydro-lyase | 4-methyl-3-hydroxy-hexanoyl-ACP → 4-methyl-trans-hex-2-enoyl-ACP + H2O | cytosol | - | unknown gene | -
4-methyl-trans-hex-2-enoyl-ACPNAD+ oxidoreductase (A-specific) | 4-methyl-trans-hex-2-enoyl-ACP + H+ + NADH → 4-methyl-hexanoyl-ACP + NAD+ | cytosol | - | g.24613.CDS.839 | -
4-methyl-hexanoyl-ACPmalonyl-[acyl-carrier-protein] C-acyltransferase (decarboxylating) | 4-methyl-hexanoyl-ACP + H+ + Malonyl-[acyl-carrier protein] → 6-methyl-3-oxo-octanoyl-ACP + acyl carrier protein + CO2 | cytosol | - | g.24613.CDS.213 and g.24613.CDS.444 | -
6-methyl-3-oxo-octanoyl-ACPNADP+ oxidoreductase | 6-methyl-3-oxo-octanoyl-ACP + H+ + NADPH ⇌ 6-methyl-3-hydroxy-octanoyl-ACP + NADP+ | cytosol | - | g.24613.CDS.939 or g.24613.CDS.412 or g.24613.CDS.626 or g.24613.CDS.220 | -
6-methyl-3-hydroxy-octanoyl-ACP hydro-lyase | 6-methyl-3-hydroxy-octanoyl-ACP → 6-methyl-trans-oct-2-enoyl-ACP + H2O | cytosol | - | unknown gene | -
6-methyl-trans-oct-2-enoyl-ACPNAD+ oxidoreductase (A-specific) | 6-methyl-trans-oct-2-enoyl-ACP + H+ + NADH → 6-methyl-octanoyl-ACP + NAD+ | cytosol | - | g.24613.CDS.839 | -
6-methyl-octanoyl-ACPmalonyl-[acyl-carrier-protein] C-acyltransferase (decarboxylating) | 6-methyl-octanoyl-ACP + H+ + Malonyl-[acyl-carrier protein] → 8-methyl-3-oxo-decanoyl-ACP + acyl carrier protein + CO2 | cytosol | - | g.24613.CDS.444 and g.24613.CDS.213 | -
8-methyl-3-oxo-decanoyl-ACPNADP+ oxidoreductase | 8-methyl-3-oxo-decanoyl-ACP + H+ + NADPH ⇌ 8-methyl-3-hydroxy-decanoyl-ACP + NADP+ | cytosol | - | g.24613.CDS.220 or g.24613.CDS.626 or g.24613.CDS.412 or g.24613.CDS.939 | -
8-methyl-3-hydroxy-decanoyl-ACP hydro-lyase | 8-methyl-3-hydroxy-decanoyl-ACP → 8-methyl-trans-dec-2-enoyl-ACP + H2O | cytosol | - | unknown gene | -
8-methyl-trans-dec-2-enoyl-ACPNAD+ oxidoreductase (A-specific) | 8-methyl-trans-dec-2-enoyl-ACP + H+ + NADH → 8-methyl-decanoyl-ACP + NAD+ | cytosol | - | g.24613.CDS.839 | -
8-methyl-decanoyl-ACPmalonyl-[acyl-carrier-protein] C-acyltransferase (decarboxylating) | 8-methyl-decanoyl-ACP + H+ + Malonyl-[acyl-carrier protein] → 10-methyl-3-oxo-dodecanoyl-ACP + acyl carrier protein + CO2 | cytosol | - | g.24613.CDS.213 and g.24613.CDS.444 | -
10-methyl-3-oxo-dodecanoyl-ACPNADP+ oxidoreductase | 10-methyl-3-oxo-dodecanoyl-ACP + H+ + NADPH ⇌ 10-methyl-3-hydroxy-dodecanoyl-ACP + NADP+ | cytosol | - | g.24613.CDS.626 or g.24613.CDS.220 or g.24613.CDS.412 or g.24613.CDS.939 | -
10-methyl-3-hydroxy-dodecanoyl-ACP hydro-lyase | 10-methyl-3-hydroxy-dodecanoyl-ACP → 10-methyl-trans-dodec-2-enoyl-ACP + H2O | cytosol | - | unknown gene | -
10-methyl-trans-dodec-2-enoyl-ACPNAD+ oxidoreductase (A-specific) | 10-methyl-trans-dodec-2-enoyl-ACP + H+ + NADH → 10-methyl-dodecanoyl-ACP + NAD+ | cytosol | - | g.24613.CDS.839 | -
10-methyl-dodecanoyl-ACPmalonyl-[acyl-carrier-protein] C-acyltransferase (decarboxylating) | 10-methyl-dodecanoyl-ACP + H+ + Malonyl-[acyl-carrier protein] → 12-methyl-3-oxo-tetra-decanoyl-ACP + acyl carrier protein + CO2 | cytosol | - | g.24613.CDS.444 and g.24613.CDS.213 | -
12-methyl-3-oxo-tetra-decanoyl-ACPNADP+ oxidoreductase | 12-methyl-3-oxo-tetra-decanoyl-ACP + H+ + NADPH ⇌ 12-methyl-3-hydroxy-tetra-decanoyl-ACP + NADP+ | cytosol | - | g.24613.CDS.412 or g.24613.CDS.939 or g.24613.CDS.220 or g.24613.CDS.626 | -
12-methyl-3-hydroxy-tetra-decanoyl-ACP hydro-lyase | 12-methyl-3-hydroxy-tetra-decanoyl-ACP → 12-methyl-trans-tetra-dec-2-enoyl-ACP + H2O | cytosol | - | unknown gene | -
12-methyl-trans-tetra-dec-2-enoyl-ACPNAD+ oxidoreductase (A-specific) | 12-methyl-trans-tetra-dec-2-enoyl-ACP + H+ + NADH → 12-methyl-tetra-decanoyl-ACP + NAD+ | cytosol | - | g.24613.CDS.839 | -
12-methyl-tetra-decanoyl-ACPmalonyl-[acyl-carrier-protein] C-acyltransferase (decarboxylating) | 12-methyl-tetra-decanoyl-ACP + H+ + Malonyl-[acyl-carrier protein] → 14-methyl-3-oxo-hexa-decanoyl-ACP + acyl carrier protein + CO2 | cytosol | - | g.24613.CDS.213 and g.24613.CDS.444 | -
14-methyl-3-oxo-hexa-decanoyl-ACPNADP+ oxidoreductase | 14-methyl-3-oxo-hexa-decanoyl-ACP + H+ + NADPH ⇌ 14-methyl-3-hydroxy-hexa-decanoyl-ACP + NADP+ | cytosol | - | g.24613.CDS.220 or g.24613.CDS.626 or g.24613.CDS.412 or g.24613.CDS.939 | -
14-methyl-3-hydroxy-hexa-decanoyl-ACP hydro-lyase | 14-methyl-3-hydroxy-hexa-decanoyl-ACP → 14-methyl-trans-hexa-dec-2-enoyl-ACP + H2O | cytosol | - | unknown gene | -
14-methyl-trans-hexa-dec-2-enoyl-ACPNAD+ oxidoreductase (A-specific) | 14-methyl-trans-hexa-dec-2-enoyl-ACP + H+ + NADH → 14-methyl-hexa-decanoyl-ACP + NAD+ | cytosol | - | g.24613.CDS.839 | -
10-methyl-trans-undec-2-enoyl-ACPNAD+ oxidoreductase (A-specific) | 10-methyl-trans-undec-2-enoyl-ACP + H+ + NADH → 10-methyl-undecanoyl-ACP + NAD+ | cytosol | - | g.24613.CDS.839 | -
10-methyl-undecanoyl-ACPmalonyl-[acyl-carrier-protein] C-acyltransferase (decarboxylating) | 10-methyl-undecanoyl-ACP + H+ + Malonyl-[acyl-carrier protein] → 12-methyl-3-oxo-tridecanoyl-ACP + acyl carrier protein + CO2 | cytosol | - | g.24613.CDS.213 and g.24613.CDS.444 | -
12-methyl-3-oxo-tridecanoyl-ACPNADP+ oxidoreductase | 12-methyl-3-oxo-tridecanoyl-ACP + H+ + NADPH ⇌ 12-methyl-3-hydroxy-tridecanoyl-ACP + NADP+ | cytosol | - | g.24613.CDS.220 or g.24613.CDS.626 or g.24613.CDS.939 or g.24613.CDS.412 | -
12-methyl-trans-tridec-2-enoyl-ACPNAD+ oxidoreductase (A-specific) | 12-methyl-trans-tridec-2-enoyl-ACP + H+ + NADH → 12-methyl-tridecanoyl-ACP + NAD+ | cytosol | - | g.24613.CDS.839 | -
12-methyl-tridecanoyl-ACPmalonyl-[acyl-carrier-protein] C-acyltransferase (decarboxylating) | 12-methyl-tridecanoyl-ACP + H+ + Malonyl-[acyl-carrier protein] → 14-methyl-3-oxo-pentadecanoyl-ACP + acyl carrier protein + CO2 | cytosol | - | g.24613.CDS.444 and g.24613.CDS.213 | -
14-methyl-3-oxo-pentadecanoyl-ACPNADP+ oxidoreductase | 14-methyl-3-oxo-pentadecanoyl-ACP + H+ + NADPH ⇌ 14-methyl-3-hydroxy-pentadecanoyl-ACP + NADP+ | cytosol | - | g.24613.CDS.220 or g.24613.CDS.626 or g.24613.CDS.939 or g.24613.CDS.412 | -
14-methyl-trans-pentadec-2-enoyl-ACPNAD+ oxidoreductase (A-specific) | 14-methyl-trans-pentadec-2-enoyl-ACP + H+ + NADH → 14-methyl-pentadecanoyl-ACP + NAD+ | cytosol | - | g.24613.CDS.839 | -
4-methyl-trans-pent-2-enoyl-ACPNAD+ oxidoreductase (A-specific) | 4-methyl-trans-pent-2-enoyl-ACP + H+ + NADH → 4-methyl-pentanoyl-ACP + NAD+ | cytosol | - | g.24613.CDS.839 | -
4-methyl-pentanoyl-ACPmalonyl-[acyl-carrier-protein] C-acyltransferase (decarboxylating) | 4-methyl-pentanoyl-ACP + H+ + Malonyl-[acyl-carrier protein] → 6-methyl-3-oxo-heptanoyl-ACP + acyl carrier protein + CO2 | cytosol | - | g.24613.CDS.213 and g.24613.CDS.444 | -
6-methyl-3-oxo-heptanoyl-ACPNADP+ oxidoreductase | 6-methyl-3-oxo-heptanoyl-ACP + H+ + NADPH ⇌ 6-methyl-3-hydroxy-heptanoyl-ACP + NADP+ | cytosol | - | g.24613.CDS.220 or g.24613.CDS.626 or g.24613.CDS.939 or g.24613.CDS.412 | -
6-methyl-trans-hept-2-enoyl-ACPNAD+ oxidoreductase (A-specific) | 6-methyl-trans-hept-2-enoyl-ACP + H+ + NADH → 6-methyl-heptanoyl-ACP + NAD+ | cytosol | - | g.24613.CDS.839 | -
6-methyl-heptanoyl-ACPmalonyl-[acyl-carrier-protein] C-acyltransferase (decarboxylating) | 6-methyl-heptanoyl-ACP + H+ + Malonyl-[acyl-carrier protein] → 8-methyl-3-oxo-nonanoyl-ACP + acyl carrier protein + CO2 | cytosol | - | g.24613.CDS.213 and g.24613.CDS.444 | -
8-methyl-3-oxo-nonanoyl-ACPNADP+ oxidoreductase | 8-methyl-3-oxo-nonanoyl-ACP + H+ + NADPH ⇌ 8-methyl-3-hydroxy-nonanoyl-ACP + NADP+ | cytosol | - | g.24613.CDS.626 or g.24613.CDS.220 or g.24613.CDS.412 or g.24613.CDS.939 | -
8-methyl-trans-non-2-enoyl-ACPNAD+ oxidoreductase (A-specific) | 8-methyl-trans-non-2-enoyl-ACP + H+ + NADH → 8-methyl-nonanoyl-ACP + NAD+ | cytosol | - | g.24613.CDS.839 | -
8-methyl-nonanoyl-ACPmalonyl-[acyl-carrier-protein] C-acyltransferase (decarboxylating) | 8-methyl-nonanoyl-ACP + H+ + Malonyl-[acyl-carrier protein] → 10-methyl-3-oxo-undecanoyl-ACP + acyl carrier protein + CO2 | cytosol | - | g.24613.CDS.444 and g.24613.CDS.213 | -
10-methyl-3-oxo-undecanoyl-ACPNADP+ oxidoreductase | 10-methyl-3-oxo-undecanoyl-ACP + H+ + NADPH ⇌ 10-methyl-3-hydroxy-undecanoyl-ACP + NADP+ | cytosol | - | g.24613.CDS.412 or g.24613.CDS.939 or g.24613.CDS.626 or g.24613.CDS.220 | -
fatty-acid--CoA ligase (tetradecanoate) | ATP + CoA + tetradecanoate (n-C14:0) ⇌ AMP + Diphosphate + Tetradecanoyl-CoA (n-C14:0CoA) | cytosol | - | g.24613.CDS.151 | -
fatty-acid--CoA ligase (hexadecanoate) | ATP + CoA + Hexadecanoate (n-C16:0) ⇌ AMP + Palmitoyl-CoA (n-C16:0CoA) + Diphosphate | cytosol | 6.2.1.3 | g.24613.CDS.151 | -
Fatty-Acid- Coenzyme A Ligase (Hexadecenoate) | ATP + CoA + Hexadecenoate (n-C16:1) ⇌ AMP + Hexadecenoyl-CoA (n-C16:1CoA) + Diphosphate | cytosol | - | g.24613.CDS.151 | -
fatty-acid--CoA ligase (octadecanoate) | ATP + CoA + octadecanoate (n-C18:0) ⇌ AMP + Diphosphate + Stearoyl-CoA (n-C18:0CoA) | cytosol | 6.2.1.3 | g.24613.CDS.151 | -
fatty-acid--CoA ligase (octadecenoate) | ATP + CoA + octadecenoate (n-C18:1) ⇌ AMP + Octadecenoyl-CoA (n-C18:1CoA) + Diphosphate | cytosol | - | g.24613.CDS.151 | -
fatty-acid--CoA ligase (ANTEISO15) | ATP + CoA + Fatty acid (Anteiso-C15:0) ⇌ fa4coa,Anteiso-C15:0 CoA Anteisopentadecanoyl-CoA + AMP + Diphosphate | cytosol | - | g.24613.CDS.151 | -
fatty-acid--CoA ligase (ANTEISO17) | ATP + CoA + Fatty acid (Anteiso-C17:0) ⇌ fa12coa,Anteiso-C17:0 CoA Anteisoheptadecanoyl-CoA + AMP + Diphosphate | cytosol | - | g.24613.CDS.151 | -
fatty-acid--CoA ligase (ISO14) | ATP + CoA + Fatty acid (Iso-C14:0) ⇌ AMP + fa1coa,Iso-C14:0 CoA Isotetradecanoyl-CoA + Diphosphate | cytosol | - | g.24613.CDS.151 | -
fatty-acid--CoA ligase (ISO15) | ATP + CoA + Fatty acid (Iso-C15:0) ⇌ AMP + fa3coa,Iso-C15:0 CoA Isopentadecanoyl-CoA + Diphosphate | cytosol | - | g.24613.CDS.151 | -
fatty-acid--CoA ligase (ISO16) | ATP + CoA + Fatty acid (iso-C16:0) ⇌ AMP + fa6coa,Iso-C16:0 CoA Isohexadecanoyl-CoA + Diphosphate | cytosol | - | g.24613.CDS.151 | -
fatty-acid--CoA ligase (ISO17) | ATP + CoA + Fatty acid (Iso-C17:0) ⇌ AMP + fa11coa, Iso-C17:0 CoA Isoheptadecanoyl-CoA + Diphosphate | cytosol | - | g.24613.CDS.151 | -
3-hydroxyacyl-CoA dehydrogenase (acetoacetyl-CoA) | Acetoacetyl-CoA + H+ + NADH ⇌ (S)-3-hydroxybutanoyl-CoA(4-) + NAD+ | cytosol | 1.1.1.35 | (unknown gene and g.24613.CDS.644) or g.24613.CDS.644 | -
3-hydroxyacyl-CoA dehydrogenase (3-oxohexanoyl-CoA) | 3-Oxohexanoyl-CoA + H+ + NADH ⇌ (S)-3-Hydroxyhexanoyl-CoA + NAD+ | cytosol | 1.1.1.211, 1.1.1.35 | (unknown gene and g.24613.CDS.644) or g.24613.CDS.644 | -
3-hydroxyacyl-CoA dehydrogenase (3-oxooctanoyl-CoA) | 3-Oxooctanoyl-CoA + H+ + NADH ⇌ (S)-3-Hydroxyoctanoyl-CoA + NAD+ | cytosol | 1.1.1.211, 1.1.1.35 | (g.24613.CDS.644 and unknown gene) or g.24613.CDS.644 | -
3-hydroxyacyl-CoA dehydrogenase (3-oxodecanoyl-CoA) | 3-Oxodecanoyl-CoA + H+ + NADH ⇌ (S)-3-Hydroxydecanoyl-CoA + NAD+ | cytosol | 1.1.1.211, 1.1.1.35 | (unknown gene and g.24613.CDS.644) or g.24613.CDS.644 | -
3-hydroxyacyl-CoA dehydrogenase (3-oxododecanoyl-CoA) | 3-Oxododecanoyl-CoA + H+ + NADH ⇌ (S)-3-Hydroxydodecanoyl-CoA + NAD+ | cytosol | 1.1.1.211, 1.1.1.35 | (unknown gene and g.24613.CDS.644) or g.24613.CDS.644 | -
3-hydroxyacyl-CoA dehydrogenase (3-oxotetradecanoyl-CoA) | 3-Oxotetradecanoyl-CoA + H+ + NADH ⇌ (S)-3-Hydroxytetradecanoyl-CoA + NAD+ | cytosol | 1.1.1.211, 1.1.1.35 | (unknown gene and g.24613.CDS.644) or g.24613.CDS.644 | -
3-hydroxyacyl-CoA dehydrogenase (3-oxohexadecanoyl-CoA) | 3-oxopalmitoyl-CoA(4-) + H+ + NADH ⇌ (S)-3-Hydroxyhexadecanoyl-CoA + NAD+ | cytosol | 1.1.1.211, 1.1.1.35 | (g.24613.CDS.644 and unknown gene) or g.24613.CDS.644 | -
3-hydroxyacyl-CoA dehydrogenase (2-Methylacetoacetyl-CoA) | (2S,3S)-3-hydroxy-2-methylbutanoyl-CoA(4-) + NAD+ ⇌ 2-methylacetoacetyl-CoA(4-) + H+ + NADH | cytosol | 1.1.1.178, 1.1.1.35 | (g.24613.CDS.644 and unknown gene) or g.24613.CDS.644 | -
3-hydroxyadipyl-CoA dehydrogenase (NADH) | (3S)-3-Hydroxyadipyl-CoA + NAD+ → H+ + NADH + 3-Oxoadipyl-CoA | cytosol | 1.1.1.157, 1.1.1.35 | (unknown gene and g.24613.CDS.644) or g.24613.CDS.644 | -
beta-ketoacyl-ACP synthase | Acetyl-ACP + H+ + Malonyl-[acyl-carrier protein] → acyl carrier protein + Acetoacetyl-ACP + CO2 | cytosol | 2.3.1.-, 2.3.1.179, 2.3.1.180 | g.24613.CDS.444 and g.24613.CDS.213 | -
3-oxoacyl-[acyl-carrier-protein] reductase (n-C4:0) | Acetoacetyl-ACP + H+ + NADPH ⇌ (3R)-3-Hydroxyacyl-[acyl-carrier protein] + NADP+ | cytosol | 1.1.1.100 | g.24613.CDS.412 or g.24613.CDS.939 or g.24613.CDS.626 or g.24613.CDS.220 | -
3-hydroxyacyl-[acyl-carrier-protein] dehydratase (n-C4:0) | (3R)-3-Hydroxyacyl-[acyl-carrier protein] → But-2-enoyl-[acyl-carrier protein] + H2O | cytosol | 4.2.1.58 | - | -
enoyl-[acyl-carrier-protein] reductase (NADH) (n-C4:0) | But-2-enoyl-[acyl-carrier protein] + H+ + NADH → Butyryl-ACP (n-C4:0ACP) + NAD+ | cytosol | 2.3.1.- | g.24613.CDS.839 | -
3-oxoacyl-[acyl-carrier-protein] synthase (n-C6:0) | Butyryl-ACP (n-C4:0ACP) + H+ + Malonyl-[acyl-carrier protein] → 3-Oxohexanoyl-[acyl-carrier protein] + acyl carrier protein + CO2 | cytosol | 2.3.1.86 | g.24613.CDS.444 and g.24613.CDS.213 | -
3-oxoacyl-[acyl-carrier-protein] reductase (n-C6:0) | 3-Oxohexanoyl-[acyl-carrier protein] + H+ + NADPH ⇌ (R)-3-Hydroxyhexanoyl-[acyl-carrier protein] + NADP+ | cytosol | 1.1.1.100, 2.3.1.-, 2.3.1.85 | g.24613.CDS.626 or g.24613.CDS.220 or g.24613.CDS.939 or g.24613.CDS.412 | -
3-hydroxyacyl-[acyl-carrier-protein] dehydratase (n-C6:0) | (R)-3-Hydroxyhexanoyl-[acyl-carrier protein] → H2O + trans-Hex-2-enoyl-[acyl-carrier protein] | cytosol | 2.3.1.-, 2.3.1.85, 2.3.1.86 | - | -
enoyl-[acyl-carrier-protein] reductase (NADH) (n-C6:0) | H+ + NADH + trans-Hex-2-enoyl-[acyl-carrier protein] → Hexanoyl-ACP (n-C6:0ACP) + NAD+ | cytosol | 2.3.1.- | g.24613.CDS.839 | -
3-oxoacyl-[acyl-carrier-protein] synthase (n-C8:0) | H+ + Hexanoyl-ACP (n-C6:0ACP) + Malonyl-[acyl-carrier protein] → 3-Oxooctanoyl-[acyl-carrier protein] + acyl carrier protein + CO2 | cytosol | 2.3.1.86 | g.24613.CDS.213 and g.24613.CDS.444 | -
3-oxoacyl-[acyl-carrier-protein] reductase (n-C8:0) | 3-Oxooctanoyl-[acyl-carrier protein] + H+ + NADPH ⇌ (R)-3-Hydroxyoctanoyl-[acyl-carrier protein] + NADP+ | cytosol | 1.1.1.100, 2.3.1.-, 2.3.1.85 | g.24613.CDS.220 or g.24613.CDS.626 or g.24613.CDS.939 or g.24613.CDS.412 | -
3-hydroxyacyl-[acyl-carrier-protein] dehydratase (n-C8:0) | (R)-3-Hydroxyoctanoyl-[acyl-carrier protein] → H2O + trans-Oct-2-enoyl-[acyl-carrier protein] | cytosol | 2.3.1.-, 2.3.1.85, 2.3.1.86 | - | -
enoyl-[acyl-carrier-protein] reductase (NADH) (n-C8:0) | H+ + NADH + trans-Oct-2-enoyl-[acyl-carrier protein] → NAD+ + Octanoyl-ACP (n-C8:0ACP) | cytosol | 2.3.1.- | g.24613.CDS.839 | -
3-oxoacyl-[acyl-carrier-protein] synthase (n-C10:0) | H+ + Malonyl-[acyl-carrier protein] + Octanoyl-ACP (n-C8:0ACP) → 3-Oxodecanoyl-[acyl-carrier protein] + acyl carrier protein + CO2 | cytosol | 2.3.1.86 | g.24613.CDS.213 and g.24613.CDS.444 | -
3-oxoacyl-[acyl-carrier-protein] reductase (n-C10:0) | 3-Oxodecanoyl-[acyl-carrier protein] + H+ + NADPH ⇌ (R)-3-Hydroxydecanoyl-[acyl-carrier protein] + NADP+ | cytosol | 1.1.1.100, 2.3.1.-, 2.3.1.85 | g.24613.CDS.626 or g.24613.CDS.220 or g.24613.CDS.939 or g.24613.CDS.412 | -
3-hydroxyacyl-[acyl-carrier-protein] dehydratase (n-C10:0) | (R)-3-Hydroxydecanoyl-[acyl-carrier protein] → H2O + trans-Dec-2-enoyl-[acyl-carrier protein] | cytosol | 2.3.1.-, 2.3.1.85, 2.3.1.86 | - | -
enoyl-[acyl-carrier-protein] reductase (NADH) (n-C10:0) | H+ + NADH + trans-Dec-2-enoyl-[acyl-carrier protein] → Decanoyl-ACP (n-C10:0ACP) + NAD+ | cytosol | 2.3.1.- | g.24613.CDS.839 | -
3-oxoacyl-[acyl-carrier-protein] synthase (n-C12:0) | Decanoyl-ACP (n-C10:0ACP) + H+ + Malonyl-[acyl-carrier protein] → 3-Oxododecanoyl-[acyl-carrier protein] + acyl carrier protein + CO2 | cytosol | 2.3.1.86 | g.24613.CDS.444 and g.24613.CDS.213 | -
3-oxoacyl-[acyl-carrier-protein] reductase (n-C12:0) | 3-Oxododecanoyl-[acyl-carrier protein] + H+ + NADPH ⇌ (R)-3-Hydroxydodecanoyl-[acyl-carrier protein] + NADP+ | cytosol | 1.1.1.100, 2.3.1.-, 2.3.1.85 | g.24613.CDS.412 or g.24613.CDS.939 or g.24613.CDS.626 or g.24613.CDS.220 | -
3-hydroxyacyl-[acyl-carrier-protein] dehydratase (n-C12:0) | (R)-3-Hydroxydodecanoyl-[acyl-carrier protein] → H2O + trans-Dodec-2-enoyl-[acyl-carrier protein] | cytosol | 2.3.1.-, 2.3.1.85, 2.3.1.86 | - | -
enoyl-[acyl-carrier-protein] reductase (NADH) (n-C12:0) | H+ + NADH + trans-Dodec-2-enoyl-[acyl-carrier protein] → Dodecanoyl-ACP (n-C12:0ACP) + NAD+ | cytosol | 2.3.1.- | g.24613.CDS.839 | -

Genes: g.24613.CDS.626, g.24613.CDS.220, g.24613.CDS.939, g.24613.CDS.412, g.24613.CDS.213, g.24613.CDS.444, g.24613.CDS.839, g.24613.CDS.151, g.24613.CDS.644